OptFlux repository model iMB745: Carbohydrate Metabolism
Organism: Methanosarcina acetivorans C2A
3 reactions and 3 genes.
The model file names no subsystems; reactions are grouped by the subsystem or pathway that their identifiers have in BiGG, VMH, KEGG or MetaCyc, so a group may be only a fragment of its pathway.

- alac-S + h -> actn-R + co2 in the cytoplasm. Acetolactate decarboxylase (EC 4.1.1.5), encoded by MA_RS19510 [MA3744].
- fald + ru5p-D <-> ah6p-D in the cytoplasm. Ribulose-5-P Synthetase, encoded by MA_RS24045 [MA4608].
- ah6p-D <-> f6p in the cytoplasm. Arabino-3-hexulose-6-P Isomerase, encoded by hxlB [MA1384].

Genes: MA_RS19510, hxlB, MA_RS24045